Fructose and mannose metabolism in Eggerthella sp. CAG:1427 (metagenomic species pangenome msp_1217)
Subsystem of Gut microbiome atlas model msp_1217, a genome-scale metabolic model of Eggerthella sp. CAG:1427 (metagenomic species pangenome msp_1217). It holds 8 reactions.
The model file names no subsystems; reactions are grouped by the subsystem or pathway that their identifiers have in BiGG, VMH, KEGG or MetaCyc, so a group may be only a fragment of its pathway.

1. GDPmannose 4,6-hydro-lyase (rxn00642), EC 4.2.1.47
   GDP-mannose => H2O + GDP-4-dehydro-D-rhamnose  (cytosol)

2. alpha-D-Glucose:NADP+ 1-oxidoreductase (rxn01310), EC 1.1.1.21
   NADPH + D-Glucose + H+ => NADP + Sorbitol  (cytosol)

3. D-Glucitol:NAD+ 2-oxidoreductase (rxn00634), EC 1.1.1.14, 1.1.1.15
   NAD + Sorbitol <=> NADH + H+ + D-Fructose  (cytosol)

4. D-Fructose 1-phosphate D-glyceraldehyde-3-phosphate-lyase (rxn01870), EC 4.1.2.13
   D-fructose-1-phosphate => Glycerone-phosphate + D-Glyceraldehyde  (cytosol)

5. L-Rhamnulose-1-phosphate lactaldehyde-lyase (rxn01621), EC 4.1.2.19
   L-Rhamnulose 1-phosphate <=> Glycerone-phosphate + L-Lactaldehyde  (cytosol)

6. ATP:D-glyceraldehyde 3-phosphotransferase (rxn00780), EC 2.7.1.28
   ATP + D-Glyceraldehyde => ADP + Glyceraldehyde3-phosphate  (cytosol)

7. ATP:L-rhamnulose 1-phosphotransferase (rxn02161), EC 2.7.1.5
   ATP + L-Rhamnulose <=> ADP + L-Rhamnulose 1-phosphate  (cytosol)

8. D-sorbitol-6-phosphate:NAD 2-oxidoreductase (rxn03886), EC 1.1.1.140
   NAD + Sorbitol 6-phosphate <=> NADH + H+ + D-fructose-6-phosphate  (cytosol)